One subsystem of AGORA2 Streptococcus pneumoniae GA47794, a genome-scale metabolic model of Streptococcus pneumoniae GA47794, version 2.01: 3 reactions.

1. beta-glucuronidase, hyaluronan degradation, EC 3.2.1.31
   H2O + hyaluronan -> D-glucuronate + hyaluronan degradation product 1  (extracellular space)

2. beta-N-acetylhexosaminidase, hyaluronan degradation, EC 3.2.1.52
   H2O + hyaluronan degradation product 1 -> N-acetyl-D-glucosamine + hyaluronan biosynthesis, precursor 1  (extracellular space)

3. beta-glucuronidase, hyaluronan degradation, EC 3.2.1.31
   2 H2O + hyaluronan biosynthesis, precursor 1 -> N-acetyl-D-glucosamine + D-glucuronate  (extracellular space)

Subsystem: Hyaluronan metabolism